Cardiolipin Biosynthesis CL(18:0/22:5(7Z,10Z,13Z,16Z,19Z)/16:0/16:1(9Z)) (SMP0651364)

Organism: Rattus norvegicus
Category: Metabolite Pathway / Metabolic
Propagated by homology from SMP0213483

Summary
Cardiolipin (CL) is an important component of the inner mitochondrial membrane where it constitutes about 20% of the total lipid composition. It is essential for the optimal function of numerous enzymes that are involved in mitochondrial energy metabolism (Wikipedia). Cardiolipin biosynthesis occurs mainly in the mitochondria, but there also exists an alternative synthesis route for CDP-diacylglycerol that takes place in the endoplasmic reticulum. This second route may supplement this pathway. All membrane-localized enzymes are coloured dark green in the image. First, dihydroxyacetone phosphate (or glycerone phosphate) from glycolysis is used by the cytosolic enzyme glycerol-3-phosphate dehydrogenase [NAD(+)] to synthesize sn-glycerol 3-phosphate. Second, the mitochondrial outer membrane enzyme glycerol-3-phosphate acyltransferase esterifies an acyl-group to the sn-1 position of sn-glycerol 3-phosphate to form 1-acyl-sn-glycerol 3-phosphate (lysophosphatidic acid or LPA). Third, the enzyme 1-acyl-sn-glycerol-3-phosphate acyltransferase converts LPA into phosphatidic acid (PA or 1,2-diacyl-sn-glycerol 3-phosphate) by esterifying an acyl-group to the sn-2 position of the glycerol backbone. PA is then transferred to the inner mitochondrial membrane to continue cardiolipin synthesis. Fourth, magnesium-dependent phosphatidate cytidylyltransferase catalyzes the conversion of PA into CDP-diacylglycerol. Fifth, CDP-diacylglycerol--glycerol-3-phosphate 3-phosphatidyltransferase synthesizes phosphatidylglycerophosphate (PGP). Sixth, phosphatidylglycerophosphatase and protein-tyrosine phosphatase dephosphorylates PGP to form phosphatidylglycerol (PG). Last, cardiolipin synthase catalyzes the synthesis of cardiolipin by transferring a phosphatidyl group from a second CDP-diacylglycerol to PG. It requires a divalent metal cation cofactor.

References
PMID 15057822, PMID 22673903, PMID 15489334, PMID 15632090